A KEGG organism pathway
Organism: Aeromonas veronii TH0426 (Prokaryotes > Bacteria > other Gammaproteobacteria > Aeromonas)
Projected from a reference pathway through KEGG orthologs, so not all of it need apply to this organism.

[Reaction sequence 1]
1. Tetrahydrofolate <=> 5,10-Methylenetetrahydrofolate. 5,10-Methylenetetrahydrofolate + Glycine + H2O <=> Tetrahydrofolate + L-Serine (R00945, EC 2.1.2.1). Catalysed by glycine hydroxymethyltransferase: glyA (AMS64_18930).
2. 5,10-Methylenetetrahydrofolate <=> 5,10-Methenyltetrahydrofolate. 5,10-Methylenetetrahydrofolate + NADP+ <=> 5,10-Methenyltetrahydrofolate + NADPH (R01220, EC 1.5.1.5). Catalysed by methylenetetrahydrofolate dehydrogenase (NADP+) / methenyltetrahydrofolate cyclohydrolase: AMS64_11200.
3. 5,10-Methenyltetrahydrofolate <=> 10-Formyltetrahydrofolate. 5,10-Methenyltetrahydrofolate + H2O <=> 10-Formyltetrahydrofolate + H+ (R01655, EC 3.5.4.9). Catalysed by methylenetetrahydrofolate dehydrogenase (NADP+) / methenyltetrahydrofolate cyclohydrolase: AMS64_11200.
4. 10-Formyltetrahydrofolate <=> Tetrahydrofolate. Tetrahydrofolate + Formate + ATP <=> ADP + Orthophosphate + 10-Formyltetrahydrofolate (R00943, EC 6.3.4.3). Catalysed by formate--tetrahydrofolate ligase: AMS64_13375.

[Further reactions]
  5-Methyltetrahydrofolate <=> Tetrahydrofolate. 5-Methyltetrahydrofolate + L-Homocysteine <=> Tetrahydrofolate + L-Methionine (R00946, EC 2.1.1.13). Catalysed by 5-methyltetrahydrofolate--homocysteine methyltransferase: AMS64_21200.
  Tetrahydrofolate <=> 5,10-Methylenetetrahydrofolate. [Protein]-S8-aminomethyldihydrolipoyllysine + Tetrahydrofolate <=> Dihydrolipoylprotein + 5,10-Methylenetetrahydrofolate + Ammonia (R04125, EC 2.1.2.10). Catalysed by glycine cleavage system T protein (aminomethyltransferase): gcvT (AMS64_14970).
  5,10-Methylenetetrahydrofolate <=> Dihydrofolate. dUMP + 5,10-Methylenetetrahydrofolate <=> Dihydrofolate + dTMP (R02101, EC 2.1.1.45). Catalysed by thymidylate synthase: AMS64_20230.
  Dihydrofolate <=> Tetrahydrofolate. Tetrahydrofolate + NAD+ <=> Dihydrofolate + NADH + H+ (R00936, EC 1.5.1.3). Catalysed by dihydrofolate reductase: AMS64_06065; dihydromonapterin reductase / dihydrofolate reductase: AMS64_21920.
  Dihydrofolate <=> Tetrahydrofolate. Tetrahydrofolate + NADP+ <=> Dihydrofolate + NADPH + H+ (R00939, EC 1.5.1.3). Catalysed by dihydrofolate reductase: AMS64_06065; dihydromonapterin reductase / dihydrofolate reductase: AMS64_21920.
  5,10-Methylenetetrahydrofolate => 5-Methyltetrahydrofolate. 5-Methyltetrahydrofolate + NAD+ <=> 5,10-Methylenetetrahydrofolate + NADH + H+ (R07168, EC 1.5.1.54). Catalysed by methylenetetrahydrofolate reductase (NADH): metF (AMS64_20895).
  5,10-Methenyltetrahydrofolate => Folinic acid. Folinic acid <=> 5,10-Methenyltetrahydrofolate + H2O (R02300, EC 2.1.2.10). Catalysed by glycine cleavage system T protein (aminomethyltransferase): gcvT.
  Folinic acid => 5,10-Methenyltetrahydrofolate. ATP + Folinic acid + H+ <=> ADP + Orthophosphate + 5,10-Methenyltetrahydrofolate (R02301, EC 6.3.3.2). Catalysed by 5-formyltetrahydrofolate cyclo-ligase: AMS64_12680.
  5,10-Methenyltetrahydrofolate => Tetrahydrofolate. 5'-Phosphoribosylglycinamide + 5,10-Methenyltetrahydrofolate + H2O <=> 5'-Phosphoribosyl-N-formylglycinamide + Tetrahydrofolate (R04326, EC 2.1.2.2). Catalysed by phosphoribosylglycinamide formyltransferase 1: purN (AMS64_15465).
  10-Formyltetrahydrofolate => Tetrahydrofolate. 10-Formyltetrahydrofolate + H2O <=> Formate + Tetrahydrofolate (R00944, EC 3.5.1.10). Catalysed by formyltetrahydrofolate deformylase: AMS64_13220.
  10-Formyltetrahydrofolate => Tetrahydrofolate. L-Methionyl-tRNA + 10-Formyltetrahydrofolate <=> Tetrahydrofolate + N-Formylmethionyl-tRNA (R03940, EC 2.1.2.9). Catalysed by methionyl-tRNA formyltransferase: fmt (AMS64_22350), AMS64_15065.
  10-Formyltetrahydrofolate <=> Tetrahydrofolate. 10-Formyltetrahydrofolate + 5'-Phosphoribosylglycinamide <=> Tetrahydrofolate + 5'-Phosphoribosyl-N-formylglycinamide (R04325, EC 2.1.2.2). Catalysed by phosphoribosylglycinamide formyltransferase 1: purN.
  10-Formyltetrahydrofolate <=> Tetrahydrofolate. 10-Formyltetrahydrofolate + 1-(5'-Phosphoribosyl)-5-amino-4-imidazolecarboxamide <=> Tetrahydrofolate + 1-(5'-Phosphoribosyl)-5-formamido-4-imidazolecarboxamide (R04560, EC 2.1.2.3). Catalysed by phosphoribosylaminoimidazolecarboxamide formyltransferase / IMP cyclohydrolase: purH (AMS64_19855).
  Folate => Tetrahydrofolate. Tetrahydrofolate + 2 NAD+ <=> Folate + 2 NADH + 2 H+ (R00937, EC 1.5.1.3). Catalysed by dihydrofolate reductase: AMS64_06065.
  Folate => Tetrahydrofolate. Tetrahydrofolate + 2 NADP+ <=> Folate + 2 NADPH + 2 H+ (R00940, EC 1.5.1.3). Catalysed by dihydrofolate reductase: AMS64_06065.
  Folate <=> Dihydrofolate. Dihydrofolate + NAD+ <=> Folate + NADH + H+ (R02235, EC 1.5.1.3). Catalysed by dihydrofolate reductase: AMS64_06065.
  Folate <=> Dihydrofolate. Dihydrofolate + NADP+ <=> Folate + NADPH + H+ (R02236, EC 1.5.1.3). Catalysed by dihydrofolate reductase: AMS64_06065.

This pathway is One carbon pool by folate - Aeromonas veronii TH0426.
KEGG pathway avo00670
Class: Metabolism > Metabolism of cofactors and vitamins

[Modules complete in this genome]
  Tetrahydrofolate biosynthesis, GTP => THF (M00126)
  C1-unit interconversion, prokaryotes (M00140)
  Glycine cleavage system (M00621)
